One subsystem of glcAnaerobicNo3 (SBRG/MetPath), a genome-scale metabolic model of Escherichia coli str. K-12 substr. MG1655: 23 reactions and 24 genes.

reaction | equation | compartment | EC | gene rule | PMID
3-deoxy-D-arabino-heptulosonate 7-phosphate synthetase | D-Erythrose 4-phosphate + H2O + Phosphoenolpyruvate → 2-Dehydro-3-deoxy-D-arabino-heptonate 7-phosphate + Phosphate | cytosol | 2.5.1.54 | aroF or aroG or aroH | -
3-dehydroquinate synthase | 2-Dehydro-3-deoxy-D-arabino-heptonate 7-phosphate → 3-Dehydroquinate + Phosphate | cytosol | 4.2.3.4 | aroB | -
3-dehydroquinate dehydratase, irreversible | 3-Dehydroquinate → 3-Dehydroshikimate + H2O | cytosol | 4.2.1.10 | aroD | -
Shikimate dehydrogenase | 3-Dehydroshikimate + H+ + NADPH ⇌ NADP+ + Shikimate | cytosol | 1.1.1.25, 1.1.1.282 | ydiB or aroE | -
Shikimate kinase | ATP + Shikimate → ADP + H+ + Shikimate 5-phosphate | cytosol | 2.7.1.71 | aroK or aroL | -
3-phosphoshikimate 1-carboxyvinyltransferase | Phosphoenolpyruvate + Shikimate 5-phosphate ⇌ 5-O-(1-Carboxyvinyl)-3-phosphoshikimate + Phosphate | cytosol | 2.5.1.19 | aroA | -
Chorismate synthase | 5-O-(1-Carboxyvinyl)-3-phosphoshikimate → Chorismate + Phosphate | cytosol | 4.2.3.5 | aroC | -
Anthranilate synthase | Chorismate + L-Glutamine → Anthranilate + L-Glutamate + H+ + Pyruvate | cytosol | 4.1.3.27 | trpD and trpE | -
Acetyl-CoA:anthranilate acetyltransferase | Acetyl-CoA + Anthranilate → N-Acetylanthranilate + CoA | cytosol | - | nhoA | -
Anthranilate phosphoribosyltransferase | Anthranilate + 5-Phospho-alpha-D-ribose 1-diphosphate → Diphosphate + N-(5-Phospho-D-ribosyl)anthranilate | cytosol | 2.4.2.18 | trpD | -
Phosphoribosylanthranilate isomerase (irreversible) | N-(5-Phospho-D-ribosyl)anthranilate → 1-(2-Carboxyphenylamino)-1-deoxy-D-ribulose 5-phosphate | cytosol | 5.3.1.24 | trpC | -
Indole-3-glycerol-phosphate synthase | 1-(2-Carboxyphenylamino)-1-deoxy-D-ribulose 5-phosphate + H+ → C'-(3-Indolyl)-glycerol 3-phosphate + CO2 + H2O | cytosol | 4.1.1.48 | trpC | -
Tryptophan synthase (indoleglycerol phosphate) | C'-(3-Indolyl)-glycerol 3-phosphate + L-Serine → Glyceraldehyde 3-phosphate + H2O + L-Tryptophan | cytosol | 4.2.1.20 | trpA and trpB | -
Tryptophanase (L-tryptophan) | H2O + L-Tryptophan ⇌ Indole + Ammonium + Pyruvate | cytosol | 4.1.99.1 | tnaA | -
Tryptophan synthase (indole) | Indole + L-Serine → H2O + L-Tryptophan | cytosol | 4.2.1.122, 4.2.1.20 | trpA and trpB | -
Tryptophan synthase (indoleglycerol phosphate) | C'-(3-Indolyl)-glycerol 3-phosphate → Glyceraldehyde 3-phosphate + Indole | cytosol | 4.1.2.8, 4.2.1.20 | trpA and trpB | -
Phenylalanine transaminase | 2-Oxoglutarate + L-Phenylalanine ⇌ L-Glutamate + Phenylpyruvate | cytosol | 2.6.1.1, 2.6.1.5, 2.6.1.57 | tyrB or aspC or ilvE | -
Tyrosine transaminase | 2-Oxoglutarate + L-Tyrosine ⇌ 3-(4-Hydroxyphenyl)pyruvate + L-Glutamate | cytosol | 2.6.1.1, 2.6.1.5, 2.6.1.57 | tyrB or aspC | -
Chorismate mutase | Chorismate → Prephenate | cytosol | 5.4.99.5 | pheA or tyrA | -
Prephenate dehydrogenase | NAD+ + Prephenate → 3-(4-Hydroxyphenyl)pyruvate + CO2 + NADH | cytosol | 1.3.1.12 | tyrA | -
Prephenate dehydratase | H+ + Prephenate → CO2 + H2O + Phenylpyruvate | cytosol | 4.2.1.51, 4.2.1.91 | pheA | -
Quinate dehydrogenase | NAD+ + Quinate ⇌ 3-Dehydroquinate + 2 H+ + NADH | cytosol | 1.1.1.24, 1.1.1.282 | ydiB | -
Phospho-L-tyrosine phosphatase (periplasmic) | H2O + Phosphotyrosine → Phosphate + L-Tyrosine | periplasm | - | aphA | -

Subsystem: Tyrosine, Tryptophan, and Phenylalanine Metabolism